One subsystem of Path2Models BMID000000141082, a genome-scale metabolic model of Melissococcus plutonius (strain ATCC 35311 / CIP 104052 / LMG 20360 / NCIMB 702443): 8 reactions and 13 genes.
The model assigns no subsystems; reactions are grouped by the KEGG pathway of their KEGG reaction, so a group may be only a fragment of its pathway. Arrows are two-way because the pipeline did not curate directions.

- H(+) + beta-D-glucose 6-phosphate(2-) + ADP ⇌ ATP + D-glucopyranose in the intracellular. ATP:D-glucose 6-phosphotransferase (EC 2.7.1.1, 2.7.1.2), encoded by MPTP_0603.
- H(+) + dTDP-4-dehydro-6-deoxy-L-mannose(2-) + NADPH ⇌ NADP(+) + dTDP-6-deoxy-beta-L-mannose in the intracellular. dTDP-6-deoxy-L-talose:NADP+ 4-oxidoreductase (EC 1.1.1.133, 1.1.1.134), encoded by MPTP_0805 or MetaCyc_GH20_805_MONOMER.
- dTDP-4-dehydro-6-deoxy-L-mannose(2-) ⇌ dTDP-4-dehydro-6-deoxy-alpha-D-glucose in the intracellular. dTDP-4-dehydro-6-deoxy-D-glucose 3,5-epimerase (EC 5.1.3.13), encoded by MPTP_0803 or MetaCyc_GH20_803_MONOMER.
- H2O + dTDP-4-dehydro-6-deoxy-alpha-D-glucose ⇌ dTDP-alpha-D-glucose in the intracellular. dTDPglucose 4,6-hydro-lyase (EC 4.2.1.46), encoded by MPTP_0804 or MetaCyc_GH20_804_MONOMER or MetaCyc_GH20_821_MONOMER.
- H(+) + diphosphate(3-) + dTDP-alpha-D-glucose ⇌ H(+) + dTTP(3-) + alpha-D-glucose 1-phosphate(2-) in the intracellular. dTTP:alpha-D-glucose-1-phosphate thymidylyltransferase (EC 2.7.7.24, 2.7.7.33), encoded by MPTP_0802 or MetaCyc_GH20_802_MONOMER.
- beta-D-glucose 6-phosphate(2-) ⇌ alpha-D-glucose 1-phosphate(2-) in the intracellular. alpha-D-Glucose 1-phosphate 1,6-phosphomutase (EC 5.4.2.2, 5.4.2.5), encoded by MPTP_1238.
- beta-D-glucose 6-phosphate(2-) ⇌ 1D-myo-inositol 3-phosphate(2-) in the intracellular. 1D-myo-inositol-3-phosphate lyase (isomerizing) (EC 5.5.1.4), no gene assigned.
- H2O + 1D-myo-inositol 3-phosphate(2-) ⇌ myo-inositol + phosphate in the intracellular. 1D-myo-Inositol 3-phosphate phosphohydrolase (EC 3.1.3.25), encoded by MPTP_1262 or MetaCyc_GH20_1262_MONOMER.

Subsystem: Streptomycin biosynthesis